One subsystem of iMF721_SMBL3FBC2 (mfondi/CDKL5_recombinant_production), a genome-scale metabolic model of an organism or community that the file does not name: 33 reactions and 21 genes.
The model file names no subsystems; reactions are grouped by the subsystem or pathway that their identifiers have in BiGG, VMH, KEGG or MetaCyc, so a group may be only a fragment of its pathway.

1. Tetradecanoyl-[acyl-carrier protein]:malonyl-CoA, EC 1.3.1.9
   NAD + Myristoyl-ACP <=> NADH + H+ + (2E)-Tetradecenoyl-[acp]  (cytosol)
   Genes: PSHA_RS04295

2. (3R)-3-Hydroxypalmitoyl-[acyl-carrier-protein] hydro-lyase, EC 2.3.1.85
   HMA <=> H2O + (2E)-Tetradecenoyl-[acp]  (cytosol)
   Genes: PSHA_RS10005 or PSHA_RS07345

3. (3R)-3-Hydroxybutanoyl-[acyl-carrier-protein] hydro-lyase, EC 2.3.1.85
   (R)-3-Hydroxydecanoyl-[acyl-carrier protein] <=> H2O + (2E)-Decenoyl-[acp]  (cytosol)
   Genes: PSHA_RS10005 or PSHA_RS07345

4. Decanoyl-[acyl-carrier protein]:malonyl-CoA, EC 1.3.1.9
   NAD + Decanoyl-ACP <=> NADH + H+ + (2E)-Decenoyl-[acp]  (cytosol)
   Genes: PSHA_RS04295

5. (3R)-3-Hydroxybutanoyl-[acyl-carrier-protein] hydro-lyase, EC 2.3.1.85
   D-3-Hydroxyhexanoyl-[acp] <=> H2O + (2E)-Hexenoyl-[acp]  (cytosol)
   Genes: PSHA_RS10005 or PSHA_RS07345

6. Hexanoyl-[acyl-carrier protein]:malonyl-CoA, EC 1.3.1.9
   NAD + Hexanoyl-ACP <=> NADH + H+ + (2E)-Hexenoyl-[acp]  (cytosol)
   Genes: PSHA_RS04295

7. Hexadecanoyl-[acyl-carrier protein]:malonyl-CoA, EC 1.3.1.9
   NAD + hexadecanoyl-acp <=> NADH + H+ + (2E)-Hexadecenoyl-[acp]  (cytosol)
   Genes: PSHA_RS04295

8. (3R)-3-Hydroxypalmitoyl-[acyl-carrier-protein] hydro-lyase, EC 2.3.1.85
   R-3-hydroxypalmitoyl-acyl-carrierprotein- <=> H2O + (2E)-Hexadecenoyl-[acp]  (cytosol)
   Genes: PSHA_RS10005 or PSHA_RS07345

9. (3R)-3-Hydroxyoctanoyl-[acyl-carrier-protein]:NADP+ oxidoreductase, EC 1.1.1.100
   NADP + (R)-3-Hydroxyoctanoyl-[acyl-carrier protein] <=> NADPH + H+ + 3-oxooctanoyl-acp  (cytosol)
   Genes: (PSHA_RS09285 and PSHA_RS04370 and PSHA_RS10505 and PSHA_RS10615) or PSHA_RS08865 or PSHA_RS04275 or PSHA_RS04355

10. (3R)-3-Hydroxybutanoyl-[acyl-carrier-protein] hydro-lyase, EC 2.3.1.85
   (R)-3-Hydroxyoctanoyl-[acyl-carrier protein] <=> H2O + (2E)-Octenoyl-[acp]  (cytosol)
   Genes: PSHA_RS10005 or PSHA_RS07345

11. Octanoyl-[acyl-carrier protein]:malonyl-CoA, EC 1.3.1.9
   NAD + Octanoyl-ACP <=> NADH + H+ + (2E)-Octenoyl-[acp]  (cytosol)
   Genes: PSHA_RS04295

12. (3R)-3-Hydroxytetradecanoyl-[acyl-carrier-protein]:NADP+, EC 1.1.1.100
   NADP + HMA <=> NADPH + H+ + 3-oxotetradecanoyl-acp  (cytosol)
   Genes: (PSHA_RS09285 and PSHA_RS04370 and PSHA_RS10505 and PSHA_RS10615) or PSHA_RS08865 or PSHA_RS04275 or PSHA_RS04355

13. Dodecanoyl-[acyl-carrier protein]:malonyl-CoA, EC 1.3.1.9
   NAD + Dodecanoyl-ACP <=> NADH + H+ + (2E)-Dodecenoyl-[acp]  (cytosol)
   Genes: PSHA_RS04295

14. (3R)-3-Hydroxybutanoyl-[acyl-carrier-protein] hydro-lyase, EC 2.3.1.85
   D-3-Hydroxydodecanoyl-[acp] <=> H2O + (2E)-Dodecenoyl-[acp]  (cytosol)
   Genes: PSHA_RS10005 or PSHA_RS07345

15. Butyryl-[acyl-carrier protein]:malonyl-CoA, EC 1.3.1.9
   NAD + Butyryl-ACP <=> NADH + H+ + But-2-enoyl-[acyl-carrier protein]  (cytosol)
   Genes: PSHA_RS04295

16. (3R)-3-Hydroxybutanoyl-[acyl-carrier-protein] hydro-lyase, EC 4.2.1.58
   (R)-3-Hydroxybutanoyl-[acyl-carrier protein] <=> H2O + But-2-enoyl-[acyl-carrier protein]  (cytosol)
   Genes: PSHA_RS10005 or PSHA_RS07345

17. hexadecanoyl-ACP:[acyl-carrier-protein] transferase, EC 2.3.1.2
   CoA + hexadecanoyl-acp <=> Palmitoyl-CoA + ACP  (cytosol)
   Genes: PSHA_RS08870

18. acetyl-CoA:[acyl-carrier-protein] S-acetyltransferase, EC 2.3.1.180
   Acetyl-CoA + ACP <=> CoA + Acetyl-ACP  (cytosol)
   Genes: (PSHA_RS08855 and PSHA_RS16310) or (PSHA_RS16310 and PSHA_RS06795)

19. Acyl-[acyl-carrier-protein]:malonyl-[acyl-carrier-protein], EC 2.3.1.41
   H+ + Malonyl-acyl-carrierprotein- + Acetyl-ACP => CO2 + Acetoacetyl-ACP + ACP  (cytosol)
   Genes: (PSHA_RS08855 and PSHA_RS16310) or (PSHA_RS16310 and PSHA_RS06795) or PSHA_RS10295

20. (3R)-3-Hydroxybutanoyl-[acyl-carrier protein]:NADP+ oxidoreductase, EC 1.1.1.100
   NADP + (R)-3-Hydroxybutanoyl-[acyl-carrier protein] <=> NADPH + H+ + Acetoacetyl-ACP  (cytosol)
   Genes: (PSHA_RS09285 and PSHA_RS04370 and PSHA_RS10505 and PSHA_RS10615) or PSHA_RS08865 or PSHA_RS04275 or PSHA_RS04355

21. malonyl-ACP:[acyl-carrier-protein] transferase, EC 2.3.1.39
   Malonyl-CoA + ACP <=> CoA + Malonyl-acyl-carrierprotein-  (cytosol)
   Genes: PSHA_RS08870

22. Decanoyl-[acyl-carrier protein]:malonyl-[acyl-carrier-protein], EC 2.3.1.41
   H+ + Decanoyl-ACP + Malonyl-acyl-carrierprotein- => CO2 + 3-oxododecanoyl-acp + ACP  (cytosol)
   Genes: (PSHA_RS08855 and PSHA_RS16310) or (PSHA_RS16310 and PSHA_RS06795) or PSHA_RS10295

23. (3R)-3-Hydroxydodecanoyl-[acyl-carrier-protein]:NADP+ oxidoreductase, EC 1.1.1.100
   NADP + D-3-Hydroxydodecanoyl-[acp] <=> NADPH + H+ + 3-oxododecanoyl-acp  (cytosol)
   Genes: (PSHA_RS09285 and PSHA_RS04370 and PSHA_RS10505 and PSHA_RS10615) or PSHA_RS08865 or PSHA_RS04275 or PSHA_RS04355

24. butyryl-[acyl-carrier protein]:malonyl-[acyl-carrier-protein], EC 2.3.1.41
   H+ + Butyryl-ACP + Malonyl-acyl-carrierprotein- => CO2 + 3-Oxohexanoyl-[acp] + ACP  (cytosol)
   Genes: (PSHA_RS08855 and PSHA_RS16310) or (PSHA_RS16310 and PSHA_RS06795) or PSHA_RS10295

25. (3R)-3-Hydroxyhexanoyl-[acyl-carrier-protein]:NADP+ oxidoreductase, EC 1.1.1.100
   NADP + D-3-Hydroxyhexanoyl-[acp] <=> NADPH + H+ + 3-Oxohexanoyl-[acp]  (cytosol)
   Genes: (PSHA_RS09285 and PSHA_RS04370 and PSHA_RS10505 and PSHA_RS10615) or PSHA_RS08865 or PSHA_RS04275 or PSHA_RS04355

26. Tetradecanoyl-[acyl-carrier protein]:malonyl-[acyl-carrier-protein], EC 2.3.1.41
   H+ + Myristoyl-ACP + Malonyl-acyl-carrierprotein- => CO2 + 3-oxohexadecanoyl-acp + ACP  (cytosol)
   Genes: (PSHA_RS08855 and PSHA_RS16310) or (PSHA_RS16310 and PSHA_RS06795) or PSHA_RS10295

27. (3R)-3-Hydroxypalmitoyl-[acyl-carrier-protein]:NADP+ oxidoreductase, EC 1.1.1.100
   NADP + R-3-hydroxypalmitoyl-acyl-carrierprotein- <=> NADPH + H+ + 3-oxohexadecanoyl-acp  (cytosol)
   Genes: (PSHA_RS09285 and PSHA_RS04370 and PSHA_RS10505 and PSHA_RS10615) or PSHA_RS08865 or PSHA_RS04275 or PSHA_RS04355

28. hexanoyl-[acyl-carrier protein]:malonyl-[acyl-carrier-protein], EC 2.3.1.41
   H+ + Hexanoyl-ACP + Malonyl-acyl-carrierprotein- => CO2 + 3-oxooctanoyl-acp + ACP  (cytosol)
   Genes: (PSHA_RS08855 and PSHA_RS16310) or (PSHA_RS16310 and PSHA_RS06795) or PSHA_RS10295

29. dodecanoyl-[acyl-carrier-protein]:malonyl-[acyl-carrier-protein], EC 2.3.1.41
   H+ + Dodecanoyl-ACP + Malonyl-acyl-carrierprotein- => CO2 + 3-oxotetradecanoyl-acp + ACP  (cytosol)
   Genes: (PSHA_RS08855 and PSHA_RS16310) or (PSHA_RS16310 and PSHA_RS06795) or PSHA_RS10295

30. Octanoyl-[acyl-carrier protein]:malonyl-[acyl-carrier-protein], EC 2.3.1.41
   H+ + Octanoyl-ACP + Malonyl-acyl-carrierprotein- => CO2 + 3-oxodecanoyl-acp + ACP  (cytosol)
   Genes: (PSHA_RS08855 and PSHA_RS16310) or (PSHA_RS16310 and PSHA_RS06795) or PSHA_RS10295

31. (3R)-3-Hydroxydecanoyl-[acyl-carrier-protein]:NADP+ oxidoreductase, EC 1.1.1.100
   NADP + (R)-3-Hydroxydecanoyl-[acyl-carrier protein] <=> NADPH + H+ + 3-oxodecanoyl-acp  (cytosol)
   Genes: (PSHA_RS09285 and PSHA_RS04370 and PSHA_RS10505 and PSHA_RS10615) or PSHA_RS08865 or PSHA_RS04275 or PSHA_RS04355

32. Palmitate:CoA ligase (AMP-forming), EC 6.2.1.3
   ATP + CoA + H+ + Palmitate => PPi + AMP + Palmitoyl-CoA  (cytosol)
   Genes: (PSHA_RS06855 and PSHA_RS17250) or (PSHA_RS10520 and PSHA_RS10530)

33. Acetyl-CoA:carbon-dioxide ligase (ADP-forming), EC 6.4.1.2
   ATP + Acetyl-CoA + H2CO3 <=> ADP + Phosphate + H+ + Malonyl-CoA  (cytosol)
   Genes: PSHA_RS07135 and PSHA_RS01315

Genes: PSHA_RS04295, PSHA_RS10005, PSHA_RS07345, PSHA_RS09285, PSHA_RS04370, PSHA_RS10505, PSHA_RS10615, PSHA_RS08865, PSHA_RS04275, PSHA_RS04355, PSHA_RS08855, PSHA_RS16310, PSHA_RS06795, PSHA_RS10295, PSHA_RS08870, PSHA_RS06855, PSHA_RS17250, PSHA_RS10520, PSHA_RS10530, PSHA_RS07135, PSHA_RS01315

Subsystem: Fatty acid biosynthesis